Lactobacillus paracasei subsp. paracasei Lpp226 (Tjmoutinho/Lactobacillus): Porphyrin and chlorophyll metabolism
Organism: Lacticaseibacillus paracasei subsp. paracasei Lpp226
14 reactions and 3 genes.
The model file names no subsystems; reactions are grouped by the subsystem or pathway that their identifiers have in BiGG, VMH, KEGG or MetaCyc, so a group may be only a fragment of its pathway.

reaction | equation | compartment | EC | gene rule | PMID
rxn06937_c: L-Glutamate:tRNA(Glu) ligase (AMP-forming) | ATP + L-Glutamate + tRNA-Glu -> PPi + AMP + H+ + L-Glutamyl-tRNA-Glu | cytosol | 6.1.1.17, 6.1.1.24 | 1256226_._3_._peg_._1024 | -
rxn02303_c: Coproporphyrinogen:oxygen oxidoreductase(decarboxylating) | O2 + 2 H+ + CoproporphyrinogenIII <-> 2 H2O + 2 CO2 + ProtoporphyrinogenIX | cytosol | 1.3.3.3 | 1256226_._3_._peg_._1067 | -
rxn00224_c: protoheme ferro-lyase (protoporphyrin-forming) | Protoporphyrin + Fe2+ <-> Heme + 2 H+ | cytosol | 4.99.1.1 | 1256226_._3_._peg_._1628 | -
rxn02897_c: Nicotinate-nucleotide:dimethylbenzimidazole phospho-D-ribosyltransferase | Nicotinate ribonucleotide + Dimethylbenzimidazole -> H+ + Niacin + alpha-Ribazole 5'-phosphate | cytosol | 2.4.2.21 | - | -
rxn03150_c: alpha-ribazole 5-phosphate phosphatase | H2O + alpha-Ribazole 5'-phosphate -> Phosphate + alpha-Ribazole | cytosol | 3.1.3.73 | - | -
rxn03538_c: Adenosylcobalamin 5'-phosphate synthase | alpha-Ribazole + Adenosylcobinamide-GDP -> H+ + GMP + Calomide | cytosol | 2.7.8.26 | - | -
rxn02304_c: Protoporphyrinogen-IX:oxygen oxidoreductase | 6 H2O + 2 Protoporphyrin -> 3 O2 + 2 ProtoporphyrinogenIX | cytosol | 1.3.3.4 | - | -
rxn02288_c: Uroporphyrinogen-III carboxy-lyase | 4 CO2 + CoproporphyrinogenIII -> 4 H+ + UroporphyrinogenIII | cytosol | 4.1.1.37 | - | -
rxn02287_c: S-Adenosyl-L-methionine:uroporphyrin-III C-methyltransferase | 2 S-Adenosyl-L-methionine + UroporphyrinogenIII -> 2 S-Adenosyl-homocysteine + H+ + Precorrin 2 | cytosol | 2.1.1.107 | - | -
rxn02774_c: S-Adenosyl-L-methionine:uroporphyrin-III C-methyltransferase | NAD + Precorrin 2 -> NADH + 2 H+ + Sirohydrochlorin | cytosol | 1.3.1.76 | - | -
rxn02056_c: S-Adenosyl-L-methionine:uroporphyrin-III C-methyltransferase | Sirohydrochlorin + Fe2+ -> 2 H+ + Siroheme | cytosol | 4.99.1.4 | - | -
rxn05029_c: ATP:cobinamide Cobeta-adenosyltransferase | ATP + H+ + Cobinamide -> Triphosphate + Adenosyl cobinamide | cytosol | 2.5.1.17 | - | -
rxn04413_c: rxn04413 | GTP + Adenosyl cobinamide -> GDP + H+ + Adenosyl cobinamide phosphate | cytosol | 2.7.1.156 | - | -
rxn03537_c: Adenosyl cobinamide phosphate guanyltransferase | GTP + Adenosyl cobinamide phosphate -> PPi + H+ + Adenosylcobinamide-GDP | cytosol | 2.7.7.62 | - | -